Glutamate metabolism in Salmonella enterica subsp enterica serovar Enteritidis str CHS44
Subsystem of AGORA2 Salmonella enterica subsp enterica serovar Enteritidis str CHS44, a genome-scale metabolic model of Salmonella enterica subsp enterica serovar Enteritidis str CHS44, version 2.01. It holds 14 reactions and 20 genes.

reaction | equation | compartment | EC | gene rule | PMID
GLUHL: D-Glutamate hydro-lyase (cyclizing) | D-Glutamate <=> 5-Oxo-D-proline + H2O | cytosol | - | SEECHS44_RS33280 | -
GLUR: glutamate racemase | D-Glutamate <=> L-glutamate | cytosol | 5.1.1.3 | 702979.3.1724.peg | -
ALATA_L: L-Alanine Transaminase | 2-Oxoglutarate + L-alanine <=> L-glutamate + Pyruvate | cytosol | 2.6.1.2 | 702979.3.745.peg | -
G1PT: ATP:L-glutamate 1-phosphotransferase | ATP + L-glutamate + H+ <=> ADP + L-Glutamyl 1-phosphate | cytosol | - | WP_000111274.1 or SEECHS44_RS36085 | -
GLNS: Glutamine Synthetase | ATP + L-glutamate + Ammonium => ADP + L-glutamine + H+ + phosphate | cytosol | 6.3.1.2 | 702979.3.1180_18.peg | -
GLUN: glutaminase | L-glutamine + H2O => L-glutamate + Ammonium | cytosol | 1.4.1.13, 1.4.7.1, 3.5.1.2, 3.5.1.38, 4.3.3.6, 6.3.4.2, 6.3.5.2, 6.3.5.4, 6.3.5.5 | 702979.3.2836.peg | -
GLUDC: Glutamate Decarboxylase | L-glutamate + H+ => 4-Aminobutanoate + CO2 | cytosol | 4.1.1.15 | WP_000978691.1 or WP_001278580.1 | -
ABTA: 4-aminobutyrate transaminase | 4-Aminobutanoate + 2-Oxoglutarate => L-glutamate + Succinic semialdehyde | cytosol | 2.6.1.19 | SEECHS44_RS30295 | -
GLUDxi: glutamate dehydrogenase (NAD) | L-glutamate + H2O + NAD+ => 2-Oxoglutarate + H+ + NADH + Ammonium | cytosol | 1.4.1.4 | 702979.3.2028.peg | -
GLUDy: glutamate dehydrogenase (NADP) | L-glutamate + H2O + NADP+ <=> 2-Oxoglutarate + H+ + NADPH + Ammonium | cytosol | 1.4.1.4 | 702979.3.2028.peg | -
GLUOX: L-Glutamate:NADP+ oxidoreductase (transaminating) | 2 L-glutamate + NADP+ <=> 2-Oxoglutarate + L-glutamine + H+ + NADPH | cytosol | 1.4.1.13 | (SEECHS44_RS39540 or SEECHS44_RS38630 or SEECHS44_RS33335) and SEECHS44_RS39535 | -
GLUSx: glutamate synthase (NADH2) | 2-Oxoglutarate + L-glutamine + H+ + NADH => 2 L-glutamate + NAD+ | cytosol | 1.4.1.13 | 702979.3.3030_2.peg or 702979.3.3228_1.peg or 702979.3.3229_2.peg | -
P5CD: 1-pyrroline-5-carboxylate dehydrogenase | 1-Pyrroline-5-carboxylate + 2 H2O + NAD+ => L-glutamate + H+ + NADH | cytosol | 1.5.1.12 | SEECHS44_RS46750 or SEECHS44_RS37980 | -
PUTA3: 1-pyrroline-5-carboxylate dehydrogenase | L-Glutamate 5-semialdehyde + H2O + NAD+ => L-glutamate + 2 H+ + NADH | cytosol | 1.5.1.12 | SEECHS44_RS37980 or SEECHS44_RS46750 | -

Genes: SEECHS44_RS30295, 702979.3.745.peg, WP_000111274.1, SEECHS44_RS36085, 702979.3.1180_18.peg, WP_000978691.1, WP_001278580.1, 702979.3.2028.peg, SEECHS44_RS33280, 702979.3.2836.peg, SEECHS44_RS39540, SEECHS44_RS38630, SEECHS44_RS33335, SEECHS44_RS39535, 702979.3.1724.peg, 702979.3.3030_2.peg, 702979.3.3228_1.peg, 702979.3.3229_2.peg, SEECHS44_RS46750, SEECHS44_RS37980